One subsystem of GCF_022693545.1 (pascalaldo/bigg_models_data), a genome-scale metabolic model of an organism or community that the file does not name: 11 reactions and 13 genes.
The model file names no subsystems; reactions are grouped by the subsystem or pathway that their identifiers have in BiGG, VMH, KEGG or MetaCyc, so a group may be only a fragment of its pathway.

- Allantoate + H2O <-> (-)-Ureidoglycolate + Urea in the cytosol. Allantoate amidinohydrolase  reversible (EC 3.5.3.4), no gene assigned.
- ATP + Alpha-D-Ribose 5-phosphate <-> AMP + H+ + 5-Phospho-alpha-D-ribose 1-diphosphate in the cytosol. Phosphoribosylpyrophosphate synthetase (EC 2.7.6.1), encoded by CLOINNGCF_022693545_01365.
- ATP + 5-Phospho-alpha-D-ribose 1-diphosphate -> Diphosphate + 1-(5-Phosphoribosyl)-ATP in the cytosol. ATP phosphoribosyltransferase (EC 2.4.2.17), encoded by CLOINNGCF_022693545_16580.
- H2O + 1-(5-Phosphoribosyl)-ATP -> H+ + Diphosphate + 1-(5-Phosphoribosyl)-AMP in the cytosol. Phosphoribosyl-ATP pyrophosphatase (EC 3.6.1.31), encoded by CLOINNGCF_022693545_16620.
- H2O + 1-(5-Phosphoribosyl)-AMP -> 1-(5-Phosphoribosyl)-5-[(5-phosphoribosylamino)methylideneamino]imidazole-4-carboxamide in the cytosol. Phosphoribosyl-AMP cyclohydrolase (EC 3.5.4.19), encoded by CLOINNGCF_022693545_16615 or CLOINNGCF_022693545_16620.
- 1-(5-Phosphoribosyl)-5-[(5-phosphoribosylamino)methylideneamino]imidazole-4-carboxamide <-> 5-[(5-phospho-1-deoxyribulos-1-ylamino)methylideneamino]-1-(5-phosphoribosyl)imidazole-4-carboxamide in the cytosol. 1-(5-phosphoribosyl)-5-[(5-phosphoribosylamino)methylideneamino)imidazole-4-carboxamide isomerase (EC 5.3.1.16), encoded by CLOINNGCF_022693545_16605.
- L-Glutamine + 5-[(5-phospho-1-deoxyribulos-1-ylamino)methylideneamino]-1-(5-phosphoribosyl)imidazole-4-carboxamide -> 5-Amino-1-(5-Phospho-D-ribosyl)imidazole-4-carboxamide + D-erythro-1-(Imidazol-4-yl)glycerol 3-phosphate + L-Glutamate + H+ in the cytosol. Imidazole-glycerol-3-phosphate synthase (EC 2.4.2.-, 4.1.3.-), encoded by CLOINNGCF_022693545_16610 or (CLOINNGCF_022693545_16600 and CLOINNGCF_022693545_16610).
- D-erythro-1-(Imidazol-4-yl)glycerol 3-phosphate -> H2O + 3-(Imidazol-4-yl)-2-oxopropyl phosphate in the cytosol. Imidazoleglycerol-phosphate dehydratase (EC 4.2.1.19), encoded by CLOINNGCF_022693545_16595.
- L-Glutamate + 3-(Imidazol-4-yl)-2-oxopropyl phosphate -> 2-Oxoglutarate + L-Histidinol phosphate in the cytosol. Histidinol-phosphate transaminase (EC 2.6.1.9), encoded by CLOINNGCF_022693545_16590.
- H2O + L-Histidinol phosphate -> L-Histidinol + Phosphate in the cytosol. Histidinol-phosphatase (EC 3.1.3.15), encoded by CLOINNGCF_022693545_02845 or CLOINNGCF_022693545_09335 or CLOINNGCF_022693545_16595 or CLOINNGCF_022693545_17340.
- H2O + L-Histidinol + 2 NAD+ -> 3 H+ + L-Histidine + 2 NADH in the cytosol. Histidinol dehydrogenase (EC 1.1.1.23), encoded by CLOINNGCF_022693545_16585.

Subsystem: Histidine metabolism